A KEGG organism pathway
Organism: Parageobacillus thermoglucosidasius DSM 2542 (Prokaryotes > Bacteria > Bacilli > Parageobacillus)
Genes are placed on KEGG's reference pathway by orthology. The organism may not use every step.

Reaction sequence 1
(1) Pyruvate + Thiamin diphosphate => 2-(alpha-Hydroxyethyl)thiamine diphosphate. Pyruvate + Thiamin diphosphate <=> 2-(alpha-Hydroxyethyl)thiamine diphosphate + CO2 (R00014, EC 1.2.4.1). Catalysed by pyruvate dehydrogenase E1 component subunit alpha: AOT13_01775, AOT13_08280; pyruvate dehydrogenase E1 component subunit beta: AOT13_01770, AOT13_08285.
(2) 2-(alpha-Hydroxyethyl)thiamine diphosphate + Enzyme N6-(lipoyl)lysine <=> [Dihydrolipoyllysine-residue acetyltransferase] S-acetyldihydrolipoyllysine + Thiamin diphosphate (R03270, EC 1.2.4.1). Catalysed by pyruvate dehydrogenase E1 component subunit alpha: AOT13_01775, AOT13_08280; pyruvate dehydrogenase E1 component subunit beta: AOT13_01770, AOT13_08285.
(3) [Dihydrolipoyllysine-residue acetyltransferase] S-acetyldihydrolipoyllysine => Acetyl-CoA + Enzyme N6-(dihydrolipoyl)lysine. Acetyl-CoA + Enzyme N6-(dihydrolipoyl)lysine <=> CoA + [Dihydrolipoyllysine-residue acetyltransferase] S-acetyldihydrolipoyllysine (R02569, EC 2.3.1.12). Catalysed by pyruvate dehydrogenase E2 component (dihydrolipoyllysine-residue acetyltransferase): AOT13_01780, AOT13_08290, AOT13_10280, AOT13_10930.
* Alternative to steps 1-3: Pyruvate => Acetyl-CoA. Pyruvate + CoA + NAD+ <=> Acetyl-CoA + CO2 + NADH + H+ (R00209, EC 1.2.1.104). Catalysed by pyruvate dehydrogenase E1 component subunit alpha: AOT13_01775, AOT13_08280; pyruvate dehydrogenase E1 component subunit beta: AOT13_01770, AOT13_08285; dihydrolipoyl dehydrogenase: AOT13_08295, AOT13_14850, AOT13_16345; pyruvate dehydrogenase E2 component (dihydrolipoyllysine-residue acetyltransferase): AOT13_01780, AOT13_08290, AOT13_10280, AOT13_10930.
(4) Enzyme N6-(dihydrolipoyl)lysine <=> Enzyme N6-(lipoyl)lysine. Enzyme N6-(dihydrolipoyl)lysine + NAD+ <=> Enzyme N6-(lipoyl)lysine + NADH + H+ (R07618, EC 1.8.1.4). Catalysed by dihydrolipoyl dehydrogenase: AOT13_08295, AOT13_14850, AOT13_16345.

Reaction sequence 2
(1) Glycine + Lipoylprotein <=> [Protein]-S8-aminomethyldihydrolipoyllysine + CO2 (R03425, EC 1.4.4.2). Catalysed by glycine cleavage system P protein (glycine dehydrogenase) subunit 1: AOT13_16605; glycine cleavage system P protein (glycine dehydrogenase) subunit 2: AOT13_16600.
(2) [Protein]-S8-aminomethyldihydrolipoyllysine + Tetrahydrofolate <=> Dihydrolipoylprotein + 5,10-Methylenetetrahydrofolate + Ammonia (R04125, EC 2.1.2.10). Catalysed by glycine cleavage system T protein (aminomethyltransferase): AOT13_16610.
(3) Dihydrolipoylprotein <=> Lipoylprotein. Dihydrolipoylprotein + NAD+ <=> Lipoylprotein + NADH + H+ (R03815, EC 1.8.1.4). Catalysed by dihydrolipoyl dehydrogenase: AOT13_08295, AOT13_14850, AOT13_16345.
(4) From the substrate of step 2: Glycine + Tetrahydrofolate => Ammonia + 5,10-Methylenetetrahydrofolate. Glycine + Tetrahydrofolate + NAD+ <=> 5,10-Methylenetetrahydrofolate + Ammonia + CO2 + NADH + H+ (R01221, EC 1.4.1.27). Catalysed by glycine cleavage system P protein (glycine dehydrogenase) subunit 1: AOT13_16605; glycine cleavage system P protein (glycine dehydrogenase) subunit 2: AOT13_16600; dihydrolipoyl dehydrogenase: AOT13_08295, AOT13_14850, AOT13_16345; glycine cleavage system T protein (aminomethyltransferase): AOT13_16610.

Reaction sequence 3
(1) Octanoyl-[acp] => [Glycine cleavage system H]-N6-octanoyl-L-lysine. Octanoyl-[acp] + Glycine cleavage system H <=> [Glycine cleavage system H]-N6-octanoyl-L-lysine + Acyl-carrier protein (R12428, EC 2.3.1.181). Catalysed by lipoyl(octanoyl) transferase: AOT13_16580.
(2) [Glycine cleavage system H]-N6-octanoyl-L-lysine => Dihydrolipoylprotein. [Glycine cleavage system H]-N6-octanoyl-L-lysine + [Fe-S] cluster scaffold protein carrying a [4Fe-4S]2+ cluster + 2 S-Adenosyl-L-methionine + 2 Reduced [2Fe-2S] ferredoxin + 8 H+ <=> Dihydrolipoylprotein + [Fe-S] cluster scaffold protein + 2 Hydrogen sulfide + 4 Fe2+ + 2 L-Methionine + 2 5'-Deoxyadenosine + 2 Oxidized [2Fe-2S] ferredoxin (R12424, EC 2.8.1.8). Catalysed by lipoyl synthase: AOT13_00265.
(3) Dihydrolipoylprotein => Enzyme N6-(dihydrolipoyl)lysine. Dihydrolipoylprotein + Lipoyl-carrier protein E2 <=> Glycine cleavage system H + Enzyme N6-(dihydrolipoyl)lysine (R12432, EC 2.3.1.204). Catalysed by lipoyl-[GcvH]:protein N-lipoyltransferase: AOT13_03495.

Further reactions
* [Lipoyl-carrier protein E2]-N6-octanoyl-L-lysine => Enzyme N6-(dihydrolipoyl)lysine. [Lipoyl-carrier protein E2]-N6-octanoyl-L-lysine + [Fe-S] cluster scaffold protein carrying a [4Fe-4S]2+ cluster + 2 S-Adenosyl-L-methionine + 2 Reduced [2Fe-2S] ferredoxin + 8 H+ <=> Enzyme N6-(dihydrolipoyl)lysine + [Fe-S] cluster scaffold protein + 2 Hydrogen sulfide + 4 Fe2+ + 2 L-Methionine + 2 5'-Deoxyadenosine + 2 Oxidized [2Fe-2S] ferredoxin (R12423, EC 2.8.1.8). Catalysed by lipoyl synthase: AOT13_00265.
* Links Enzyme N6-(dihydrolipoyl)lysine + 2-Methylpropanoyl-CoA and [Dihydrolipoyllysine-residue (2-methylpropanoyl)transferase] S-(2-methylpropanoyl)dihydrolipoyllysine. 2-Methylpropanoyl-CoA + Enzyme N6-(dihydrolipoyl)lysine <=> CoA + [Dihydrolipoyllysine-residue (2-methylpropanoyl)transferase] S-(2-methylpropanoyl)dihydrolipoyllysine (R02662, EC 2.3.1.168). Catalysed by 2-oxoisovalerate dehydrogenase E2 component (dihydrolipoyl transacylase): AOT13_14855, AOT13_16330.
* Links Enzyme N6-(dihydrolipoyl)lysine + (S)-2-Methylbutanoyl-CoA and [Dihydrolipoyllysine-residue (2-methylpropanoyl)transferase] S-(2-methylbutanoyl)dihydrolipoyllysine. (S)-2-Methylbutanoyl-CoA + Enzyme N6-(dihydrolipoyl)lysine <=> CoA + [Dihydrolipoyllysine-residue (2-methylpropanoyl)transferase] S-(2-methylbutanoyl)dihydrolipoyllysine (R03174, EC 2.3.1.168). Catalysed by 2-oxoisovalerate dehydrogenase E2 component (dihydrolipoyl transacylase): AOT13_14855, AOT13_16330.
* Links Enzyme N6-(dihydrolipoyl)lysine + 3-Methylbutanoyl-CoA and [Dihydrolipoyllysine-residue (2-methylpropanoyl)transferase] S-(3-methylbutanoyl)dihydrolipoyllysine. 3-Methylbutanoyl-CoA + Enzyme N6-(dihydrolipoyl)lysine <=> CoA + [Dihydrolipoyllysine-residue (2-methylpropanoyl)transferase] S-(3-methylbutanoyl)dihydrolipoyllysine (R04097, EC 2.3.1.168). Catalysed by 2-oxoisovalerate dehydrogenase E2 component (dihydrolipoyl transacylase): AOT13_14855, AOT13_16330.
* 2-Oxoglutarate + Thiamin diphosphate => 3-Carboxy-1-hydroxypropyl-ThPP. 2-Oxoglutarate + Thiamin diphosphate <=> 3-Carboxy-1-hydroxypropyl-ThPP + CO2 (R00621, EC 1.2.4.2). Catalysed by 2-oxoglutarate dehydrogenase E1 component: AOT13_08115.
* 3-Carboxy-1-hydroxypropyl-ThPP + Enzyme N6-(lipoyl)lysine <=> [Dihydrolipoyllysine-residue succinyltransferase] S-succinyldihydrolipoyllysine + Thiamin diphosphate (R03316, EC 1.2.4.2). Catalysed by 2-oxoglutarate dehydrogenase E1 component: AOT13_08115.
* Links Thiamin diphosphate + 3-Methyl-2-oxobutanoic acid and 2-Methyl-1-hydroxypropyl-ThPP. 3-Methyl-2-oxobutanoic acid + Thiamin diphosphate <=> 2-Methyl-1-hydroxypropyl-ThPP + CO2 (R07599, EC 1.2.4.4). Catalysed by 2-oxoisovalerate dehydrogenase E1 component subunit alpha: AOT13_14865, AOT13_16340; 2-oxoisovalerate dehydrogenase E1 component subunit beta: AOT13_14860, AOT13_16335.
* Links 2-Methyl-1-hydroxypropyl-ThPP + Enzyme N6-(lipoyl)lysine and Thiamin diphosphate + [Dihydrolipoyllysine-residue (2-methylpropanoyl)transferase] S-(2-methylpropanoyl)dihydrolipoyllysine. 2-Methyl-1-hydroxypropyl-ThPP + Enzyme N6-(lipoyl)lysine <=> [Dihydrolipoyllysine-residue (2-methylpropanoyl)transferase] S-(2-methylpropanoyl)dihydrolipoyllysine + Thiamin diphosphate (R07600, EC 1.2.4.4). Catalysed by 2-oxoisovalerate dehydrogenase E1 component subunit alpha: AOT13_14865, AOT13_16340; 2-oxoisovalerate dehydrogenase E1 component subunit beta: AOT13_14860, AOT13_16335.
* Links Thiamin diphosphate + 4-Methyl-2-oxopentanoate and 3-Methyl-1-hydroxybutyl-ThPP. 4-Methyl-2-oxopentanoate + Thiamin diphosphate <=> 3-Methyl-1-hydroxybutyl-ThPP + CO2 (R07601, EC 1.2.4.4). Catalysed by 2-oxoisovalerate dehydrogenase E1 component subunit alpha: AOT13_14865, AOT13_16340; 2-oxoisovalerate dehydrogenase E1 component subunit beta: AOT13_14860, AOT13_16335.
* Links 3-Methyl-1-hydroxybutyl-ThPP + Enzyme N6-(lipoyl)lysine and Thiamin diphosphate + [Dihydrolipoyllysine-residue (2-methylpropanoyl)transferase] S-(3-methylbutanoyl)dihydrolipoyllysine. 3-Methyl-1-hydroxybutyl-ThPP + Enzyme N6-(lipoyl)lysine <=> [Dihydrolipoyllysine-residue (2-methylpropanoyl)transferase] S-(3-methylbutanoyl)dihydrolipoyllysine + Thiamin diphosphate (R07602, EC 1.2.4.4). Catalysed by 2-oxoisovalerate dehydrogenase E1 component subunit alpha: AOT13_14865, AOT13_16340; 2-oxoisovalerate dehydrogenase E1 component subunit beta: AOT13_14860, AOT13_16335.
* Links Thiamin diphosphate + (S)-3-Methyl-2-oxopentanoic acid and 2-Methyl-1-hydroxybutyl-ThPP. (S)-3-Methyl-2-oxopentanoic acid + Thiamin diphosphate <=> 2-Methyl-1-hydroxybutyl-ThPP + CO2 (R07603, EC 1.2.4.4). Catalysed by 2-oxoisovalerate dehydrogenase E1 component subunit alpha: AOT13_14865, AOT13_16340; 2-oxoisovalerate dehydrogenase E1 component subunit beta: AOT13_14860, AOT13_16335.
* Links 2-Methyl-1-hydroxybutyl-ThPP + Enzyme N6-(lipoyl)lysine and Thiamin diphosphate + [Dihydrolipoyllysine-residue (2-methylpropanoyl)transferase] S-(2-methylbutanoyl)dihydrolipoyllysine. 2-Methyl-1-hydroxybutyl-ThPP + Enzyme N6-(lipoyl)lysine <=> [Dihydrolipoyllysine-residue (2-methylpropanoyl)transferase] S-(2-methylbutanoyl)dihydrolipoyllysine + Thiamin diphosphate (R07604, EC 1.2.4.4). Catalysed by 2-oxoisovalerate dehydrogenase E1 component subunit alpha: AOT13_14865, AOT13_16340; 2-oxoisovalerate dehydrogenase E1 component subunit beta: AOT13_14860, AOT13_16335.
* [Dihydrolipoyllysine-residue succinyltransferase] S-glutaryldihydrolipoyllysine => Enzyme N6-(dihydrolipoyl)lysine + Glutaryl-CoA. Glutaryl-CoA + Enzyme N6-(dihydrolipoyl)lysine <=> CoA + [Dihydrolipoyllysine-residue succinyltransferase] S-glutaryldihydrolipoyllysine (R02571, EC 2.3.1.61). Catalysed by 2-oxoglutarate dehydrogenase E2 component (dihydrolipoamide succinyltransferase): AOT13_08120.
* [Dihydrolipoyllysine-residue succinyltransferase] S-succinyldihydrolipoyllysine => Succinyl-CoA + Enzyme N6-(dihydrolipoyl)lysine. Succinyl-CoA + Enzyme N6-(dihydrolipoyl)lysine <=> CoA + [Dihydrolipoyllysine-residue succinyltransferase] S-succinyldihydrolipoyllysine (R02570, EC 2.3.1.61). Catalysed by 2-oxoglutarate dehydrogenase E2 component (dihydrolipoamide succinyltransferase): AOT13_08120.

This pathway is Lipoic acid metabolism - Parageobacillus thermoglucosidasius DSM 2542.
KEGG pathway ptl00785
Class: Metabolism > Metabolism of cofactors and vitamins

Modules complete in this genome
* Glycine cleavage system (M00621)
* Pyruvate oxidation, pyruvate => acetyl-CoA (M00307)
* Lipoic acid biosynthesis, animals and bacteria, octanoyl-ACP => dihydrolipoyl-H => dihydrolipoyl-E2 (M00883)
